One subsystem of GCF_001423055 (apachecolab/GEM-Generation-Pipeline), a genome-scale metabolic model of an organism or community that the file does not name: 9 reactions and 6 genes.
The model file names no subsystems; reactions are grouped by the subsystem or pathway that their identifiers have in BiGG, VMH, KEGG or MetaCyc, so a group may be only a fragment of its pathway.

reaction | equation | compartment | EC | gene rule | PMID
Acetylornithine deacetylase | N2-Acetyl-L-ornithine + H2O => Acetate + L Ornithine | cytosol | 3.5.1.14, 3.5.1.16 | WP_055792092.1 | -
Ornithine transaminase | 2-Oxoglutarate + L Ornithine => L-Glutamate 5-semialdehyde + L-Glutamate | cytosol | 2.6.1.13 | WP_055789372.1 | -
Arginase | L-Arginine + H2O => L Ornithine + Urea | cytosol | 3.5.3.1 | WP_055793688.1 | -
Gamma glutamyltransferase | Reduced glutathione + H2O <=> Cys Gly + L-Glutamate | extracellular space | 3.4.19.13 | WP_055790854.1 | -
L methionine R oxide reductase  trdrd | L methionine R oxide + Reduced thioredoxin => H2O + L-Methionine + Oxidized thioredoxin | cytosol | - | - | -
L methionine S oxide reductase  H2O2 | Hydrogen peroxide + L-Methionine => H2O + L Methionine S oxide | cytosol | - | WP_055792452.1 | -
L methionine S oxide reductase  trdrd | L Methionine S oxide + Reduced thioredoxin => H2O + L-Methionine + Oxidized thioredoxin | cytosol | 1.8.4.13, 1.8.4.14 | WP_055792452.1 | -
Phosphoribosyl AMP cyclohydrolase | H2O + 1-(5-Phosphoribosyl)-AMP => 1-(5-Phosphoribosyl)-5-[(5-phosphoribosylamino)methylideneamino]imidazole-4-carboxamide | cytosol | 3.5.4.19 | WP_055791847.1 | -
Sulfinoalanine decarboxylase | L-Cysteate + H+ => CO2 + Taurine | cytosol | 4.1.1.15, 4.1.1.29 | - | -

Subsystem: Amino acids and related molecules